EMBL GEMs Streptococcus mutans UA159: Methionine Metabolism
Organism: Streptococcus mutans UA159
17 reactions and 10 genes.
The model file names no subsystems; reactions are grouped by the subsystem or pathway that their identifiers have in BiGG, VMH, KEGG or MetaCyc, so a group may be only a fragment of its pathway.

1. Homoserine O trans acetylase (HSERTA), EC 2.3.1.31
   Acetyl-CoA + L-Homoserine ⇌ CoA + O Acetyl L homoserine  (cytosol)
   Genes: NP_721558.1 or NP_721818.1

2. O acetylhomoserine  thiol  lyase (AHSERL2), EC 2.5.1.49
   Hydrogen sulfide + O Acetyl L homoserine → Acetate + H+ + L-Homocysteine  (cytosol)
   Genes: NP_721558.1

3. Cystathionine beta synthase (CYSTS), EC 4.2.1.22
   L-Homocysteine + L-Serine → L-Cystathionine + H2O  (cytosol)

4. Cystathionine b-lyase (CYSTL), EC 4.4.1.8
   L-Cystathionine + H2O → L-Homocysteine + Ammonium + Pyruvate  (cytosol)
   Genes: NP_722007.1

5. Homocysteine S-methyltransferase (HCYSMT), EC 2.1.1.10
   S-Adenosyl-L-methionine + L-Homocysteine → S-Adenosyl-L-homocysteine + H+ + L-Methionine  (cytosol)
   Genes: NP_721283.1 or NP_721350.1

6. S-adenosylhomocysteine nucleosidase (AHCYSNS), EC 3.2.2.9
   S-Adenosyl-L-homocysteine + H2O → Adenine + S-Ribosyl-L-homocysteine  (cytosol)
   Genes: NP_721966.1

7. S-ribosylhomocysteine cleavage enzyme (RHCCE), EC 4.4.1.21
   S-Ribosyl-L-homocysteine → 4,5-dihydroxy-2,3-pentanedione + L-Homocysteine  (cytosol)
   Genes: NP_720916.1

8. 4,5-dihydroxy-2,3-pentanedione cyclization (spontaneous) (DHPTDCs2)
   4,5-dihydroxy-2,3-pentanedione → (2R,4S)-2-methyl-2,4-dihydroxydihydrofuran-3-one  (cytosol)
   Genes: none (spontaneous)

9. (2R,4S)-2-methyl-2,3,3,4-tetrahydroxytetrahydrofuran synthesis (spontaneous) (MTHTHFSs)
   H2O + (2R,4S)-2-methyl-2,4-dihydroxydihydrofuran-3-one → (2R,4S)-2-methyl-2,3,3,4-tetrahydroxytetrahydrofuran  (cytosol)
   Genes: none (spontaneous)

10. Methionine synthase (METS), EC 2.1.1.13
   5-Methyltetrahydrofolate + L-Homocysteine → H+ + L-Methionine + 5,6,7,8-Tetrahydrofolate  (cytosol)
   Genes: NP_721282.1 and NP_721283.1

11. Methionine adenosyltransferase (METAT), EC 2.5.1.6
   ATP + H2O + L-Methionine → S-Adenosyl-L-methionine + Phosphate + Diphosphate  (cytosol)
   Genes: NP_721912.1

12. Cytosine 5 methyltransferase (CYTOM), EC 2.1.1.37
   S-Adenosyl-L-methionine + Cytosine ⇌ S-Adenosyl-L-homocysteine + H+ + 5-Methylcytosine  (cytosol)

13. Methionine g lyase (METGL), EC 4.4.1.11
   H2O + L-Methionine → 2-Oxobutanoate + Ammonium + Methanethiol  (cytosol)

14. Homoserine O-succinyltransferase (HSST), EC 2.3.1.46
   L-Homoserine + Succinyl-CoA → CoA + O-Succinyl-L-homoserine  (cytosol)
   Genes: NP_721818.1

15. O succinylhomoserine lyase  H2S (SHSL2), EC 2.5.1.-, 2.5.1.48
   Hydrogen sulfide + O-Succinyl-L-homoserine → L-Homocysteine + Succinate  (cytosol)
   Genes: NP_722008.1

16. O-succinylhomoserine lyase (H2S) (SHSL2r), EC 2.5.1.48
   Hydrogen sulfide + O-Succinyl-L-homoserine → H+ + L-Homocysteine + Succinate  (cytosol)
   Genes: NP_721558.1

17. O succinylhomoserine lyase  elimination   reversible (SHSL4r), EC 4.2.99.9
   H2O + O-Succinyl-L-homoserine → 2-Oxobutanoate + H+ + Ammonium + Succinate  (cytosol)
   Genes: NP_722008.1